# Cardiolipin Biosynthesis CL(10:0/12:0/a-13:0/24:0) (SMP0176684, PW178376)

Organism: Homo sapiens
Category: Metabolite Pathway / Metabolic

## Description
Cardiolipin (CL) is an important component of the inner mitochondrial membrane where it constitutes about 20% of the total lipid composition. It is essential for the optimal function of numerous enzymes that are involved in mitochondrial energy metabolism (Wikipedia). Cardiolipin biosynthesis occurs mainly in the mitochondria, but there also exists an alternative synthesis route for CDP-diacylglycerol that takes place in the endoplasmic reticulum. This second route may supplement this pathway. All membrane-localized enzymes are coloured dark green in the image. First, dihydroxyacetone phosphate (or glycerone phosphate) from glycolysis is used by the cytosolic enzyme glycerol-3-phosphate dehydrogenase [NAD(+)] to synthesize sn-glycerol 3-phosphate. Second, the mitochondrial outer membrane enzyme glycerol-3-phosphate acyltransferase esterifies an acyl-group to the sn-1 position of sn-glycerol 3-phosphate to form 1-acyl-sn-glycerol 3-phosphate (lysophosphatidic acid or LPA). Third, the enzyme 1-acyl-sn-glycerol-3-phosphate acyltransferase converts LPA into phosphatidic acid (PA or 1,2-diacyl-sn-glycerol 3-phosphate) by esterifying an acyl-group to the sn-2 position of the glycerol backbone. PA is then transferred to the inner mitochondrial membrane to continue cardiolipin synthesis. Fourth, magnesium-dependent phosphatidate cytidylyltransferase catalyzes the conversion of PA into CDP-diacylglycerol. Fifth, CDP-diacylglycerol--glycerol-3-phosphate 3-phosphatidyltransferase synthesizes phosphatidylglycerophosphate (PGP). Sixth, phosphatidylglycerophosphatase and protein-tyrosine phosphatase dephosphorylates PGP to form phosphatidylglycerol (PG). Last, cardiolipin synthase catalyzes the synthesis of cardiolipin by transferring a phosphatidyl group from a second CDP-diacylglycerol to PG. It requires a divalent metal cation cofactor.

## Reactions among these elements
1. Dihydroxyacetone phosphate + NADH => Glycerol 3-phosphate + NAD; enzyme: Glycerol-3-phosphate dehydrogenase [NAD(+)], cytoplasmic (GPD1)
2. Decanoyl-CoA + Glycerol 3-phosphate => Coenzyme A + LysoPA(10:0/0:0); enzyme: Glycerol-3-phosphate acyltransferase (GPAM), glycerol-3-phosphate acyltransferase
3. LysoPA(10:0/0:0) + Lauroyl-CoA => Coenzyme A + PA(10:0/12:0); enzyme: 1-Acyl-sn-glycerol-3-phosphate acyltransferase epsilon

## Proteins
Glycerol-3-phosphate dehydrogenase [NAD(+)], cytoplasmic (GPD1, P21695); 1-Acyl-sn-glycerol-3-phosphate acyltransferase epsilon (AGPAT5, Q9NUQ2); Phosphatidate cytidylyltransferase 2 (CDS2, O95674); CDP-diacylglycerol--glycerol-3-phosphate 3-phosphatidyltransferase, mitochondrial (PGS1, Q32NB8); Phosphatidylglycerophosphatase and protein-tyrosine phosphatase 1 (PTPMT1, Q8WUK0); Cardiolipin synthase (CRLS1, Q9UJA2); Glycerol-3-phosphate acyltransferase

## Genes in the diagram
GPAM

## Metabolites
CDP-DG(10:0/12:0); Coenzyme A; Cytidine monophosphate; Cytidine triphosphate; Decanoyl-CoA; Dihydroxyacetone phosphate; Glycerol 3-phosphate; Hydrogen Ion; Lauroyl-CoA; LysoPA(10:0/0:0); NAD; NADH; PA(10:0/12:0); PG(16:0/16:0); PGP(10:0/12:0); Phosphate; Pyrophosphate; Water

## References
PMID 16678169, PMID 21173190, PMID 22409430, PMID 18238778, PMID 24549054, PMID 7772607, PMID 14702039, PMID 17974005